Cardiolipin Biosynthesis CL(i-14:0/i-16:0/i-24:0/i-17:0) (SMP0063272, PW064231)

Organism: Homo sapiens
Category: Disease

Description
Cardiolipin (CL) is an important component of the inner mitochondrial membrane where it constitutes about 20% of the total lipid composition. It is essential for the optimal function of numerous enzymes that are involved in mitochondrial energy metabolism. (Wikipedia) Cardiolipin biosynthesis occurs mainly in the mitochondria, but there also exists an alternative synthesis route for CDP-diacylglycerol that takes place in the endoplasmic reticulum. This second route may supplement this pathway. All membrane-localized enzymes are coloured dark green in the image. First, dihydroxyacetone phosphate (or glycerone phosphate) from glycolysis is used by the cytosolic enzyme glycerol-3-phosphate dehydrogenase [NAD(+)] to synthesize sn-glycerol 3-phosphate. Second, the mitochondrial outer membrane enzyme glycerol-3-phosphate acyltransferase esterifies an acyl-group to the sn-1 position of sn-glycerol 3-phosphate to form 1-acyl-sn-glycerol 3-phosphate (lysophosphatidic acid or LPA). Third, the enzyme 1-acyl-sn-glycerol-3-phosphate acyltransferase converts LPA into phosphatidic acid (PA or 1,2-diacyl-sn-glycerol 3-phosphate) by esterifying an acyl-group to the sn-2 position of the glycerol backbone. PA is then transferred to the inner mitochondrial membrane to continue cardiolipin synthesis. Fourth, magnesium-dependent phosphatidate cytidylyltransferase catalyzes the conversion of PA into CDP-diacylglycerol. Fifth, CDP-diacylglycerol--glycerol-3-phosphate 3-phosphatidyltransferase synthesizes phosphatidylglycerophosphate (PGP). Sixth, phosphatidylglycerophosphatase and protein-tyrosine phosphatase dephosphorylates PGP to form phosphatidylglycerol (PG). Last, cardiolipin synthase catalyzes the synthesis of cardiolipin by transferring a phosphatidyl group from a second CDP-diacylglycerol to PG. It requires a divalent metal cation cofactor. Newly synthesized cardiolipins undergo remodeling, a process carried out by the enzyme tafazzin. A mutated tafazzin gene disrupts this post-synthetic remodeling and causes Barth syndrome (BTHS), an X-linked human disease (PMID: 16973164). BTHS patients seem to lack acyl specificity and consequently, many potential cardiolipin species can exist (PMID: 16226238).

Proteins
Phosphatidate cytidylyltransferase 2 (CDS2, O95674); Cardiolipin synthase (CRLS1, Q9UJA2); CDP-diacylglycerol--glycerol-3-phosphate 3-phosphatidyltransferase, mitochondrial (PGS1, Q32NB8); Glycerol-3-phosphate acyltransferase 1, mitochondrial (GPAM, Q9HCL2); Glycerol-3-phosphate dehydrogenase [NAD(+)], cytoplasmic (GPD1, P21695); Phosphatidylglycerophosphatase and protein-tyrosine phosphatase 1 (PTPMT1, Q8WUK0); 1-acyl-sn-glycerol-3-phosphate acyltransferase epsilon (AGPAT5, Q9NUQ2)

Metabolites
CDP-DG(i-14:0/i-16:0); CDP-DG(i-24:0/i-17:0); CL(i-14:0/i-16:0/i-24:0/i-17:0); Coenzyme A; Cytidine monophosphate; Cytidine triphosphate; Dihydroxyacetone phosphate; Glycerol 3-phosphate; Hydrogen Ion; Isohexadecanoyl-CoA; Isotetradecanoyl-CoA; LPA(i-14:0/0:0); NAD; NADH; PA(i-14:0/i-16:0); PG(i-14:0/i-16:0); PGP(i-14:0/i-16:0); Phosphate; Pyrophosphate; Water

Reactions
1. NADH + Dihydroxyacetone phosphate + Hydrogen Ion => NAD + Glycerol 3-phosphate; catalysed by Glycerol-3-phosphate dehydrogenase [NAD(+)], cytoplasmic (GPD1)
2. Isotetradecanoyl-CoA + Glycerol 3-phosphate => Coenzyme A + LPA(i-14:0/0:0); catalysed by Glycerol-3-phosphate acyltransferase 1, mitochondrial (GPAM)
3. LPA(i-14:0/0:0) + Isohexadecanoyl-CoA => Coenzyme A + PA(i-14:0/i-16:0); catalysed by 1-acyl-sn-glycerol-3-phosphate acyltransferase epsilon (AGPAT5)
4. Cytidine triphosphate + PA(i-14:0/i-16:0) => CDP-DG(i-14:0/i-16:0) + Pyrophosphate; catalysed by Phosphatidate cytidylyltransferase 2 (CDS2); EC 2.7.7.41
5. CDP-DG(i-14:0/i-16:0) + Glycerol 3-phosphate => Cytidine monophosphate + PGP(i-14:0/i-16:0); catalysed by CDP-diacylglycerol--glycerol-3-phosphate 3-phosphatidyltransferase, mitochondrial (PGS1); EC 2.7.8.5
6. Water + PGP(i-14:0/i-16:0) => PG(i-14:0/i-16:0) + Phosphate; catalysed by Phosphatidylglycerophosphatase and protein-tyrosine phosphatase 1 (PTPMT1)
7. CDP-DG(i-24:0/i-17:0) + PG(i-14:0/i-16:0) => Cytidine monophosphate + CL(i-14:0/i-16:0/i-24:0/i-17:0); catalysed by Cardiolipin synthase (CRLS1)

Linked pathways
Glycolysis via Dihydroxyacetone phosphate

References
PMID 16678169, PMID 21173190, PMID 22409430, PMID 18238778, PMID 16460752, PMID 24549054, PMID 7772607, PMID 14702039, PMID 17974005